Reactions with no subsystem in Rhizobium etli (strain CFN 42 / ATCC 51251) (part 8 of 8)
Subsystem of Path2Models BMID000000141631, a genome-scale metabolic model of Rhizobium etli (strain CFN 42 / ATCC 51251). It holds 981 reactions and 816 genes.

- hydrogen peroxide + 2 Betanidin <=> betanidin quinone + 2 H2O + Betanidin in the intracellular. MNXR63593_i (EC 1.11.1.7), encoded by MetaCyc_GJJ0_1171_MONOMER.
- H(+) + isobutyryl-CoA + FAD <=> H(+) + FADH2 + methylacrylyl-CoA in the intracellular. MNXR62024_i (EC 1.3.8.-), encoded by MetaCyc_GJJ0_5652_MONOMER.